Reactions with no subsystem in an organism or community that the file does not name (part 100 of 226)
Subsystem of Universal-model-MNXref-all (YunliEricHsieh/IMIC), a genome-scale metabolic model of an organism or community that the file does not name. It holds 64337 reactions.

27419. MNXR130961_c
   NADH + 3-oxohexobarbital <-> beta-3-Hydroxyhexobarbital + NAD(+)  (cytosol)

27420. MNXR130445_c
   NADH + Acetoacetyl-S-pantetheine <-> (S)-3-Hydroxybutanoyl-S-pantetheine + NAD(+)  (cytosol)

27421. MNXR130558_c
   NADH + 3-Oxo-5beta-glycocholanate <-> glycolithocholate + NAD(+)  (cytosol)

27422. MNXR158459_c
   H(+) + sulfate + glycolithocholate <-> sulfoglycolithocholate + H2O  (cytosol)

27423. MNXR189191_c
   H(+) + adenosine 3',5'-bisphosphate + sulfoglycolithocholate <-> 3'-phosphoadenylyl sulfate + glycolithocholate  (cytosol)

27424. MNXR169849_c
   H(+) + adenosine 3',5'-bisphosphate + (24S)-hydroxycholesterol 3-sulfate <-> (24S)-hydroxycholesterol + 3'-phosphoadenylyl sulfate  (cytosol)

27425. MNXR145869_c
   (24S)-hydroxycholesterol + NADP(+) + H2O <-> H(+) + Cholesterol + O2 + NADPH  (cytosol)

27426. MNXR132106_c
   H(+) + cholest-5-en-3-one + NADPH <-> NADP(+) + Cholesterol  (cytosol)

27427. MNXR130979_c
   prostaglandin D2 + NADPH <-> 9alpha,11alpha-Prostaglandin F2 + NADP(+)  (cytosol)

27428. MNXR130962_c
   NADH + prostaglandin D2 <-> 9alpha,11alpha-Prostaglandin F2 + NAD(+)  (cytosol)

27429. MNXR130560_c
   NADH + 5beta-Pregnane-21-ol-3,20-dione <-> 5beta-Pregnane-3alpha,21-diol-20-one + NAD(+)  (cytosol)

27430. MNXR130568_c
   NADH + 5alpha-Dihydrodeoxycorticosterone <-> 5alpha-Pregnan-3alpha,21-diol-20-one + NAD(+)  (cytosol)

27431. MNXR131720_c
   5alpha-Pregnan-3alpha,21-diol-20-one + NADP(+) <-> 5alpha-Dihydrodeoxycorticosterone + NADPH  (cytosol)

27432. MNXR194962_c
   5alpha-Pregnan-3alpha,20alpha,21-triol + NADP(+) <-> 5alpha-Pregnan-3alpha,21-diol-20-one + NADPH  (cytosol)

27433. MNXR130581_c
   NADH + 21-Dehydro-11-deoxycorticosterone <-> 21-hydroxyprogesterone + NAD(+)  (cytosol)

27434. MNXR131727_c
   3alpha,21-Dihydroxypregn-4-ene-20-one + NADP(+) <-> 21-hydroxyprogesterone + NADPH  (cytosol)

27435. MNXR168918_c
   5beta-dihydrodeoxycorticosterone + NADP(+) <-> H(+) + 21-hydroxyprogesterone + NADPH  (cytosol)

27436. MNXR192334_c
   a reduced flavin + progesterone + O2 <-> an oxidized flavin + 21-hydroxyprogesterone + H2O  (cytosol)

27437. MNXR147593_c
   (E)-4-coumarate + an oxidized flavin + H2O <-> a reduced flavin + O2 + (E)-cinnamate  (cytosol)

27438. MNXR147674_c
   (1S,6R)-isopiperitenol + an oxidized flavin + H2O <-> a reduced flavin + O2 + (4S)-limonene  (cytosol)

27439. MNXR147957_c
   formononetin + a reduced flavin + O2 <-> calycosin + an oxidized flavin + H2O  (cytosol)

27440. MNXR147958_c
   H(+) + formononetin + O2 + NADPH <-> calycosin + NADP(+) + H2O  (cytosol)

27441. MNXR150055_c
   calycosin + a reduced flavin + O2 <-> pseudobaptigenin + an oxidized flavin + 2 H2O  (cytosol)

27442. MNXR183217_c
   H(+) + calycosin + O2 + NADPH <-> pseudobaptigenin + NADP(+) + 2 H2O  (cytosol)

27443. MNXR186156_c
   calycosin + Reduced flavin + O2 <-> pseudobaptigenin + Flavin + 2 H2O  (cytosol)

27444. MNXR187527_c
   pseudobaptigenin + Reduced flavin + O2 <-> 2',7-dihydroxy-4',5'-methylenedioxyisoflavone + Flavin + H2O  (cytosol)

27445. MNXR185205_c
   Reduced flavin + O2 + a 12-oxojasmonyl-L-alpha-amino acid <-> Flavin + a 12-hydroxy-12-oxojasmonyl-L-alpha-amino acid + H2O  (cytosol)

27446. MNXR185227_c
   (+)-5-epi-aristolochene + Reduced flavin + O2 <-> Flavin + 1-deoxycapsidiol + H2O  (cytosol)

27447. MNXR185235_c
   (4S)-4-(5,5-dimethylcyclohex-1-en-1-yl)cyclohex-1-ene-1-carbaldehyde + Reduced flavin + O2 <-> Flavin + zealexin A1 + H2O  (cytosol)

27448. MNXR185245_c
   9(10)-EpODE + Flavin + H2O <-> (9Z,12Z,15Z)-octadecatrienoate + Reduced flavin + O2  (cytosol)

27449. MNXR113213_c
   (9Z,12Z,15Z)-octadecatrienoate + O2 <-> (9R,10E,12Z,15Z)-9-hydroperoxyoctadeca-10,12,15-trienoate  (cytosol)

27450. MNXR113905_c
   (9Z,12Z,15Z)-octadecatrienoate + O2 <-> (8E,10S,12Z,15Z)-10-hydroperoxyoctadeca-8,12,15-trienoate  (cytosol)

27451. MNXR143845_c
   H(+) + (9Z,12Z,15Z)-octadecatrienoate + H2O2 <-> CO2 + Aplotaxene + 2 H2O  (cytosol)

27452. MNXR150095_c
   1-Acyl-sn-glycero-3-phosphocholine + (9Z,12Z,15Z)-octadecatrienoate <-> phosphatidylcholine(1+) + H2O  (cytosol)

27453. MNXR148787_c
   all-trans-retinol + phosphatidylcholine(1+) <-> 2-Acyl-sn-glycero-3-phosphocholine + Retinyl-ester-(cellular-retinol-binding-protein)  (cytosol)

27454. MNXR147778_c
   2-Acyl-sn-glycero-3-phosphocholine + H2O <-> sn-glycerol 3-phosphocholine + Carboxylate  (cytosol)

27455. MNXR138548_c
   sn-glycerol 3-phosphocholine + Rtotal c <-> Lysophosphatidylcholine + H2O  (cytosol)

27456. MNXR138708_c
   Phosphatidylcholine + H2O <-> R total 2 position + Lysophosphatidylcholine  (cytosol)

27457. MNXR138709_c
   1-alkyl 2-lysoglycerol 3-phosphocholine + R total 2 position <-> 1-alkyl 2-acylglycerol 3-phosphocholine + H2O  (cytosol)

27458. MNXR95532_c
   CDP-choline + 1-alkyl 2-acylglycerol <-> CMP + 1-alkyl 2-acylglycerol 3-phosphocholine + H2O  (cytosol)

27459. MNXR138788_c
   Fatty acid 11-cis-retinol + H2O <-> 11-cis-retinol + R total 2 position  (cytosol)

27460. MNXR147641_c
   11-cis-retinol <-> retinol  (cytosol)

27461. MNXR146250_c
   H(+) + NADH + retinal <-> retinol + NAD(+)  (cytosol)

27462. MNXR146255_c
   H(+) + retinal + NADPH <-> NADP(+) + retinol  (cytosol)

27463. MNXR130980_c
   1,7,7-trimethylbicyclo[2.2.1]heptane-2,3-diol + 2 NADP(+) <-> 2 H(+) + (1S)-bornane-2,3-dione + 2 NADPH  (cytosol)

27464. MNXR130964_c
   2 H(+) + 2 NADH + (1S)-bornane-2,3-dione <-> 1,7,7-trimethylbicyclo[2.2.1]heptane-2,3-diol + 2 NAD(+)  (cytosol)

27465. MNXR130965_c
   2 H(+) + 2 NADH + (1R)-bornane-2,3-dione <-> 1,7,7-trimethylbicyclo[2.2.1]heptane-2,3-diol + 2 NAD(+)  (cytosol)

27466. MNXR130981_c
   1,7,7-trimethylbicyclo[2.2.1]heptane-2,3-diol + 2 NADP(+) <-> 2 H(+) + (1R)-bornane-2,3-dione + 2 NADPH  (cytosol)

27467. MNXR130714_c
   H(+) + NADH + 4,5beta-dihydrocortisone <-> Urocortisone + NAD(+)  (cytosol)

27468. MNXR130718_c
   2 H(+) + NADH + 3-nitrobenzoate <-> 3-nitrobenzaldehyde + NAD(+) + H2O  (cytosol)

27469. MNXR132926_c
   H(+) + 3-nitrobenzaldehyde + NADPH <-> 3-nitrobenzyl alcohol + NADP(+)  (cytosol)

27470. MNXR133418_c
   H(+) + NADH + 3-nitrobenzaldehyde <-> 3-nitrobenzyl alcohol + NAD(+)  (cytosol)

27471. MNXR130753_c
   NADH + monomethyl succinate <-> Succinate semialdehyde methyl ester + NAD(+) + H2O  (cytosol)

27472. MNXR130754_c
   NADH + trans-1,2-Cyclopropanedicarboxylic acid <-> trans-1-Formyl-cyclopropan-2-carboxylic acid + NAD(+) + H2O  (cytosol)

27473. MNXR130936_c
   NADH + N-Benzyl-3-pyrrolidinone <-> (S)-N-Benzyl-3-pyrrolidinol + NAD(+)  (cytosol)

27474. MNXR130949_c
   H(+) + NADH + (S)-2-Phenylpropionaldehyde <-> (S)-2-Phenylpropanol + NAD(+)  (cytosol)

27475. MNXR130950_c
   NADH + (R)-2-Phenylpropionaldehyde <-> (R)-2-Phenylpropanol + NAD(+)  (cytosol)

27476. MNXR130967_c
   2 H(+) + 2 NADH + pentane-2,3-dione <-> 2,3-Pentanediol + 2 NAD(+)  (cytosol)

27477. MNXR130982_c
   2,3-Pentanediol + 2 NADP(+) <-> 2 H(+) + pentane-2,3-dione + 2 NADPH  (cytosol)

27478. MNXR133651_c
   H(+) + pentane-2,3-dione + NADPH <-> NADP(+) + 3-Hydroxy-2-pentanone  (cytosol)

27479. MNXR130983_c
   2 H(+) + diacetyl + 2 NADPH <-> butane-2,3-diol + 2 NADP(+)  (cytosol)

27480. MNXR130968_c
   2 H(+) + 2 NADH + diacetyl <-> butane-2,3-diol + 2 NAD(+)  (cytosol)

27481. MNXR133804_c
   H(+) + acetoin + NADPH <-> butane-2,3-diol + NADP(+)  (cytosol)

27482. MNXR172696_c
   NADH + Unknown <-> butane-2,3-diol + NAD(+)  (cytosol)

27483. MNXR172874_c
   H(+) + NADH + acetoin <-> butane-2,3-diol + NAD(+)  (cytosol)

27484. MNXR130973_c
   H(+) + NADH + 5beta-pregnan-3,20-dione <-> 20alpha-hydroxy-5beta-pregnan-3-one + NAD(+)  (cytosol)

27485. MNXR130974_c
   H(+) + NADH + 20alpha-hydroxy-5beta-pregnan-3-one <-> Pregnanediol + NAD(+)  (cytosol)

27486. MNXR193587_c
   NAD(P)+ + Pregnanediol <-> NAD(P)H + 3alpha-hydroxy-5beta-pregnan-20-one  (cytosol)

27487. MNXR175731_c
   NAD(P)+ + 2 Reduced-Rubredoxins <-> NAD(P)H + 2 Oxidized-Rubredoxins  (cytosol)

27488. MNXR175748_c
   2,5-diamino-6-(1-D-ribitylamino)pyrimidin-4(3H)-one 5'-phosphate + NAD(P)+ <-> 2,5-diamino-6-hydroxy-4-(5-phosphoribosylamino)-pyrimidine + NAD(P)H  (cytosol)

27489. MNXR166275_c
   2 H(+) + 2,5-diamino-6-hydroxy-4-(5-phosphoribosylamino)-pyrimidine + H2O <-> alpha-D-ribose 5-phosphate + 2,5,6-triamino-4-hydroxypyrimidine  (cytosol)

27490. MNXR143483_c
   H(+) + pyrimidine + alpha-D-ribose 5-phosphate <-> Pyrimidine 5'-nucleotide + H2O  (cytosol)

27491. MNXR143719_c
   alpha-D-ribose 5-phosphate + phosphate <-> 2 H(+) + D-ribose 2,5-bisphosphate + H2O  (cytosol)

27492. MNXR114278_c
   alpha-D-ribose 1,2-cyclic phosphate 5-phosphate + H2O <-> H(+) + D-ribose 2,5-bisphosphate  (cytosol)

27493. MNXR143957_c
   5-(hydroxymethyl)cytosine + alpha-D-ribose 5-phosphate <-> 2 H(+) + 5-hydroxymethylcytidine 5'-phosphate + H2O  (cytosol)

27494. MNXR144017_c
   alpha-D-ribose 5-phosphate + N(6)-dimethylallyladenine <-> 2 H(+) + N(6)-(dimethylallyl)adenosine 5'-phosphate + H2O  (cytosol)

27495. MNXR111643_c
   H(+) + N(6)-(dimethylallyl)adenosine 5'-phosphate + phosphate <-> N(6)-(dimethylallyl)adenosine 5'-diphosphate + H2O  (cytosol)

27496. MNXR111642_c
   H(+) + N(6)-(dimethylallyl)adenosine 5'-diphosphate + phosphate <-> N(6)-(dimethylallyl)adenosine 5'-triphosphate + H2O  (cytosol)

27497. MNXR179449_c
   N(6)-(dimethylallyl)adenosine 5'-diphosphate + phosphate <-> N(6)-(dimethylallyl)adenosine 5'-triphosphate  (cytosol)

27498. MNXR179451_c
   N(6)-(dimethylallyl)adenosine 5'-phosphate + phosphate <-> N(6)-(dimethylallyl)adenosine 5'-diphosphate  (cytosol)

27499. MNXR172042_c
   5-phospho-alpha-D-ribose 1-diphosphate + N(6)-dimethylallyladenine <-> diphosphate + N(6)-(dimethylallyl)adenosine 5'-phosphate  (cytosol)

27500. MNXR179453_c
   N(6)-(dimethylallyl)adenosine 5'-phosphate <-> indole-3-pyruvate + phosphate  (cytosol)

27501. MNXR136554_c
   (S)-3-methyl-2-oxopentanoate + L-tryptophan <-> indole-3-pyruvate + L-isoleucine  (cytosol)

27502. MNXR136556_c
   3-(4-hydroxyphenyl)pyruvate + L-tryptophan <-> indole-3-pyruvate + L-tyrosine  (cytosol)

27503. MNXR136629_c
   NADH + indole-3-pyruvate <-> I3L + NAD(+)  (cytosol)

27504. MNXR131014_c
   NADH + (1S,4S)-4-hydroxy-3-oxocyclohexane-1-carboxylate <-> (-)t-3,t-4-Dihydroxycyclohexane-c-1-carboxylate + NAD(+)  (cytosol)

27505. MNXR131015_c
   NADH + 4-Hydroxy-3-oxocyclohexane-c-1-carboxylate <-> (+-)t-3,t-4-Dihydroxycyclohexane-c-1-carboxylate + NAD(+)  (cytosol)

27506. MNXR131017_c
   NADH + (-)t-4,c-5-Dihydroxy-3-oxocyclohexane-c-1-caboxylate <-> (-)-Dihydroshikimate + NAD(+)  (cytosol)

27507. MNXR131069_c
   H(+) + NADH + 6-deoxy-D-glucono-1,5-lactone <-> D-quinovose + NAD(+)  (cytosol)

27508. MNXR131088_c
   2 H(+) + 2 NADH + 4,4-dimethyl-5alpha-cholest-7-en-3beta-ol + 3 O2 <-> CO2 + 4alpha-methyl-5alpha-cholest-7-en-3-one + 2 NAD(+) + 4 H2O  (cytosol)

27509. MNXR148761_c
   NADH + CO2 + 4alpha-methyl-5alpha-cholest-7-en-3-one <-> 4alpha-carboxy-4beta-methyl-5alpha-cholest-7-ene-3beta-ol + NAD(+)  (cytosol)

27510. MNXR121838_c
   3beta-hydroxy-4beta-methyl-5alpha-cholest-7-ene-4alpha-carbaldehyde + 2 a reduced b-type cytochrome + O2 <-> 2 an oxidized b-type cytochrome + 4alpha-carboxy-4beta-methyl-5alpha-cholest-7-ene-3beta-ol + H2O  (cytosol)

27511. MNXR119905_c
   a (9Z,12E)-hexadecadienoyl-containing glycerolipid + 2 an oxidized b-type cytochrome + 2 H2O <-> a (9Z)-hexadecenoyl-containing glycerolipid + 2 a reduced b-type cytochrome + O2  (cytosol)

27512. MNXR185027_c
   2 Oxidized-ferredoxins + a (9Z)-hexadecenoyl-containing glycerolipid + 2 H2O <-> palmitoyl group + 2 Reduced-ferredoxins + O2  (cytosol)

27513. MNXR185250_c
   a [glycerolipid]-(3E)-hexadec-3-enoate + 2 Oxidized-ferredoxins + 2 H2O <-> palmitoyl group + 2 Reduced-ferredoxins + O2  (cytosol)

27514. MNXR185251_c
   a [glycerolipid]-(7Z)-hexadecenoate + 2 Oxidized-ferredoxins + 2 H2O <-> palmitoyl group + 2 Reduced-ferredoxins + O2  (cytosol)

27515. MNXR184154_c
   2 Oxidized-ferredoxins + 1-deoxypentalenate + H2O <-> 2 Reduced-ferredoxins + Pentalen-13-al + O2  (cytosol)

27516. MNXR184227_c
   ATP + Reduced-ferredoxins + Co2-MtmC-Proteins + H2O <-> ADP + Oxidized-ferredoxins + a [Co(I) methylamine-specific corrinoid protein] + phosphate  (cytosol)

27517. MNXR184232_c
   2-all trans-hexaprenyl-6-methoxy-3-methylaminophenol + 4 Reduced-ferredoxins + O2 <-> 4 Oxidized-ferredoxins + NH4(+) + 6-methoxy-3-methyl-2-all-trans-hexaprenyl-1,4-benzoquinol + H2O  (cytosol)

27518. MNXR184248_c
   NADH + 2 CO2 + 2 Reduced-ferredoxins <-> 2 formate + 2 Oxidized-ferredoxins + NAD(+)  (cytosol)

27519. MNXR139577_c
   H(+) + CO2 + formate + maleamate <-> 2,6-dihydroxynicotinate + O2 + H2O  (cytosol)

27520. MNXR139512_c
   2,6-dihydroxynicotinate + H2O2 <-> O2 + 6-hydroxynicotinate + H2O  (cytosol)

27521. MNXR166505_c
   2 [Fe(III)cytochrome] + nicotinate + H2O <-> 2 [Fe(II)cytochrome] + 6-hydroxynicotinate  (cytosol)

27522. MNXR165566_c
   nitrite + 2 [Fe(III)cytochrome] + H2O <-> 2 [Fe(II)cytochrome] + nitrate  (cytosol)

27523. MNXR147056_c
   nitrite + NADP(+) + H2O <-> H(+) + nitrate + NADPH  (cytosol)

27524. MNXR147058_c
   2 nitrite + O2 <-> 2 nitrate  (cytosol)

27525. MNXR151356_c
   nitrite + H2O <-> nitrate + 2 e(-)  (cytosol)

27526. MNXR151797_c
   nitrite + 2 Cytochrome c3+ + H2O <-> 2 Cytochrome c2+ + nitrate  (cytosol)

27527. MNXR142192_c
   CO2 + Cytochrome c2+ <-> formate + Cytochrome c3+  (cytosol)

27528. MNXR142054_c
   2,5-diamino-6-ribosylamino-4(3H)pyrimidinone 5'-triphosphate <-> Formamidopyrimidine nucleoside triphosphate + formate  (cytosol)

27529. MNXR189537_c
   4 H(+) + GTP + H2O <-> Formamidopyrimidine nucleoside triphosphate  (cytosol)

27530. MNXR189541_c
   H(+) + 2,5-diamino-6-ribosylamino-4(3H)pyrimidinone 5'-triphosphate + formate <-> Formamidopyrimidine nucleoside triphosphate + H2O  (cytosol)

27531. MNXR195262_c
   Formamidopyrimidine nucleoside triphosphate + 2 H2O <-> 6 H(+) + diphosphate + 2,5-diamino-6-hydroxy-4-(5-phosphoribosylamino)-pyrimidine + formate  (cytosol)

27532. MNXR179349_c
   GTP <-> diphosphate + 2,5-diamino-6-hydroxy-4-(5-phosphoribosylamino)-pyrimidine + formate  (cytosol)

27533. MNXR179394_c
   2,5-diamino-6-hydroxy-4-(5-phosphoribosylamino)-pyrimidine <-> 5-amino-6-(5-phospho-D-ribosylamino)uracil + NH4(+)  (cytosol)

27534. MNXR170409_c
   5,6-diaminouracil + alpha-D-ribose 5-phosphate <-> 2 H(+) + 5-amino-6-(5-phospho-D-ribosylamino)uracil + H2O  (cytosol)

27535. MNXR189560_c
   H(+) + 2,5-diamino-6-hydroxy-4-(5-phosphoribosylamino)-pyrimidine + H2O <-> 5-amino-6-(5-phospho-D-ribosylamino)uracil + NH4(+)  (cytosol)

27536. MNXR189561_c
   2,5-Diamino-6-(5'-phosphoribosylamino)-4-pyrimidineone + H2O <-> 5-amino-6-(5-phospho-D-ribosylamino)uracil + NH4(+)  (cytosol)

27537. MNXR195292_c
   H(+) + NADH + 5-amino-6-(5-phospho-D-ribosylamino)uracil <-> 5-amino-6-(5-phospho-D-ribitylamino)uracil + NAD(+)  (cytosol)

27538. MNXR95898_c
   5-amino-6-(5-phospho-D-ribitylamino)uracil + NADP(+) <-> H(+) + 5-amino-6-(5-phospho-D-ribosylamino)uracil + NADPH  (cytosol)

27539. MNXR96145_c
   5-amino-6-(5-phospho-D-ribitylamino)uracil + H2O <-> 5-amino-6-(D-ribitylamino)uracil + phosphate  (cytosol)

27540. MNXR164374_c
   1,6-didemethyltoxoflavin <-> glycine + 5-amino-6-(D-ribitylamino)uracil  (cytosol)

27541. MNXR133360_c
   L-gamma-Glutamyl-L-alpha-aminobutyrate + glycine + ATP <-> gamma-L-Glutamyl-L-alpha-aminobutyryl-glycine + ADP + phosphate  (cytosol)

27542. MNXR133459_c
   diphosphate + Pantoylglycine + AMP <-> glycine + ATP + (R)-pantoate  (cytosol)

27543. MNXR133970_c
   succinyl-CoA + glycine <-> N-Succinyl-glycine + CoA  (cytosol)

27544. MNXR134284_c
   H(+) + nicotinate + glycine <-> N-nicotinoylglycine + H2O  (cytosol)

27545. MNXR134478_c
   glycine + Chenodeoxyglycocholoyl-CoA <-> CoA + glycochenodeoxycholate  (cytosol)

27546. MNXR153081_c
   chenodeoxycholoyl-CoA + glycine <-> H(+) + CoA + glycochenodeoxycholate  (cytosol)

27547. MNXR170151_c
   H(+) + NADH + 7-oxoglycolithocholate <-> glycochenodeoxycholate + NAD(+)  (cytosol)

27548. MNXR194352_c
   H(+) + NADPH + 7-oxoglycolithocholate <-> NADP(+) + glycochenodeoxycholate  (cytosol)

27549. MNXR130984_c
   H(+) + 2-Acetylpyridine + NADPH <-> 1-(Pyridin-2-yl)ethanol + NADP(+)  (cytosol)

27550. MNXR130987_c
   3beta-Hydroxyhexobarbital + NADP(+) <-> 3-oxohexobarbital + NADPH  (cytosol)

27551. MNXR131025_c
   NADP(+) + 13-Dihydrodaunorubicin <-> daunorubicin + NADPH  (cytosol)

27552. MNXR110460_c
   daunorubicin <-> (13S)-13-dihydrodaunorubicin  (cytosol)

27553. MNXR171988_c
   NADP(+) + (13S)-13-dihydrodaunorubicin <-> daunorubicin + NADPH  (cytosol)

27554. MNXR133677_c
   Unknown + NADP(+) <-> daunorubicin + NADPH  (cytosol)

27555. MNXR134717_c
   daunorubicin <-> doxorubicin  (cytosol)

27556. MNXR134720_c
   carminomycin <-> daunorubicin  (cytosol)

27557. MNXR131037_c
   Unknown + NADP(+) <-> prostaglandin E1 + NADPH  (cytosol)

27558. MNXR103971_c
   prostaglandin A1 + H2O <-> prostaglandin E1  (cytosol)

27559. MNXR103985_c
   prostaglandin E1 <-> Prostaglandin H1  (cytosol)

27560. MNXR165807_c
   H(+) + NADH + 15-oxoprostaglandin E1 <-> prostaglandin E1 + NAD(+)  (cytosol)

27561. MNXR169502_c
   prostaglandin E1 <-> prostaglandin H1  (cytosol)

27562. MNXR190768_c
   H(+) + 15-oxoprostaglandin E1 + NADPH <-> NADP(+) + prostaglandin E1  (cytosol)

27563. MNXR131044_c
   D-arabinose 5-phosphate + NADPH <-> D-Arabinitol 5-phosphate + NADP(+)  (cytosol)

27564. MNXR131045_c
   H(+) + D-erythrose 4-phosphate + NADPH <-> D-erythritol 4-phosphate + NADP(+)  (cytosol)

27565. MNXR131049_c
   1-alpha, 24, 25-Trihydroxyvitamin D3 + NADP(+) + H2O <-> calcitriol + O2 + NADPH  (cytosol)

27566. MNXR131108_c
   NADP(+) + calcitriol + H2O <-> 1-alpha-Hydroxyvitamin D3 + O2 + NADPH  (cytosol)

27567. MNXR133163_c
   Trihydroxyvitamin D3 + NADP(+) + H2O <-> calcitriol + O2 + NADPH  (cytosol)

27568. MNXR150548_c
   2 an oxidized adrenodoxin + calcitetrol + H2O <-> calcitriol + O2 + 2 a reduced adrenodoxin  (cytosol)

27569. MNXR151398_c
   H(+) + calcidiol + O2 + NADPH <-> NADP(+) + calcitriol + H2O  (cytosol)

27570. MNXR131073_c
   2-hydroxycyclohexan-1-one + NADPH <-> (1R,2R)-trans-Cyclohexane-1,2-diol + NADP(+)  (cytosol)

27571. MNXR131074_c
   (1S,2S)-1,2-dihydronaphthalene-1,2-diol + NADP(+) <-> H(+) + NADPH + naphthalene-1,2-diol  (cytosol)

27572. MNXR173509_c
   (1R,2S)-1,2-dihydronaphthalene-1,2-diol + NADP(+) <-> H(+) + NADPH + naphthalene-1,2-diol  (cytosol)

27573. MNXR192855_c
   NAD(P)+ + naphthalene-1,2-diol + H2O <-> NAD(P)H + 1-naphthol + O2  (cytosol)

27574. MNXR175905_c
   trans,octa-cis-decaprenylphospho-beta-D-erythro-pentofuranosid-2-ulose + NAD(P)H <-> trans,octa-cis-decaprenylphospho-beta-D-ribofuranose + NAD(P)+  (cytosol)

27575. MNXR116689_c
   trans,octa-cis-decaprenylphospho-beta-D-ribofuranose 5-phosphate + H2O <-> trans,octa-cis-decaprenylphospho-beta-D-ribofuranose + phosphate  (cytosol)

27576. MNXR182135_c
   H(+) + trans,octa-cis-decaprenylphospho-beta-D-erythro-pentofuranosid-2-ulose + NADPH <-> trans,octa-cis-decaprenylphospho-beta-D-ribofuranose + NADP(+)  (cytosol)

27577. MNXR182136_c
   H(+) + NADH + trans,octa-cis-decaprenylphospho-beta-D-erythro-pentofuranosid-2-ulose <-> trans,octa-cis-decaprenylphospho-beta-D-ribofuranose + NAD(+)  (cytosol)

27578. MNXR192280_c
   2 H(+) + FADH2 + trans,octa-cis-decaprenylphospho-beta-D-erythro-pentofuranosid-2-ulose <-> FAD + trans,octa-cis-decaprenylphospho-beta-D-ribofuranose  (cytosol)

27579. MNXR192281_c
   FADH2 + trans,octa-cis-decaprenylphospho-beta-D-erythro-pentofuranosid-2-ulose <-> H(+) + FAD + trans,octa-cis-decaprenylphospho-beta-D-ribofuranose  (cytosol)

27580. MNXR131089_c
   NADH + 5alpha-Cholest-7-ene-3-one-4alpha-carbaldehyde + O2 <-> CO2 + 5alpha-cholest-7-en-3-one + NAD(+) + H2O  (cytosol)

27581. MNXR164815_c
   H(+) + NADH + CO2 + 5alpha-cholest-7-en-3-one <-> 3beta-Hydroxy-5alpha-cholest-7-ene-4alpha-carboxylate + NAD(+)  (cytosol)

27582. MNXR164814_c
   3beta-Hydroxy-5alpha-cholest-7-ene-4alpha-carboxylate + 6 an oxidized b-type cytochrome + 4 H2O <-> 6 a reduced b-type cytochrome + 3 O2 + 4alpha-methyl-5alpha-cholest-7-en-3beta-ol  (cytosol)

27583. MNXR119962_c
   1-[(15Z)-tetracos-15-enoyl]-2-acyl-[phosphoglyceride] + 2 an oxidized b-type cytochrome + 2 H2O <-> 1-tetracosanoyl-2-acyl-[phosphoglyceride] + 2 a reduced b-type cytochrome + O2  (cytosol)

27584. MNXR119963_c
   1-[(17Z)-hexacos-17-enoyl]-2-acyl-[phosphoglyceride] + 2 an oxidized b-type cytochrome + 2 H2O <-> 1-hexacosanoyl-2-acyl-[phosphoglyceride] + 2 a reduced b-type cytochrome + O2  (cytosol)

27585. MNXR120024_c
   a sphingosine ceramide + 2 an oxidized b-type cytochrome + 2 H2O <-> a dihydroceramide + 2 a reduced b-type cytochrome + O2  (cytosol)

27586. MNXR122038_c
   a dihydroceramide + phosphatidylinositol 40:3(1-) <-> a 1,2-diacyl-sn-glycerol + an N-acylsphinganine-(1D-myo-inositol)  (cytosol)

27587. MNXR117554_c
   a monoglyceride + a fatty acid <-> a 1,2-diacyl-sn-glycerol + H2O  (cytosol)

27588. MNXR119777_c
   2-Acylglycerol + a fatty acid <-> a 1,2-diacyl-sn-glycerol + H2O  (cytosol)

27589. MNXR119981_c
   1D-myo-inositol 1-phosphate + a 1,2-diacyl-sn-glycerol <-> phosphatidylinositol 40:3(1-) + H2O  (cytosol)

27590. MNXR116610_c
   a 1-phosphatidyl-1D-myo-inositol 5-phosphate + H2O <-> phosphatidylinositol 40:3(1-) + phosphate  (cytosol)

27591. MNXR123645_c
   phosphatidylinositol 40:3(1-) + a very-long-chain (2'R)-2'-hydroxy-phytoceramide <-> (4R)-4-hydroxy-N-[(2R)-2-hydroxy-very-long-chain-acyl]-1-O-[(1D-myo-inositol-1-O-yl)hydroxyphosphoryl]sphinganine + a 1,2-diacyl-sn-glycerol  (cytosol)

27592. MNXR118271_c
   1D-myo-inositol 1-phosphate + a very-long-chain (2'R)-2'-hydroxy-phytoceramide <-> (4R)-4-hydroxy-N-[(2R)-2-hydroxy-very-long-chain-acyl]-1-O-[(1D-myo-inositol-1-O-yl)hydroxyphosphoryl]sphinganine + H2O  (cytosol)

27593. MNXR120253_c
   a 1,2-diacyl-3-O-[beta-D-galactosyl-(1->6)-beta-D-galactosyl]-sn-glycerol + a 1,2-diacyl-3-O-(beta-D-galactopyranosyl)-sn-glycerol <-> a trigalactosyldiacylglycerol + a 1,2-diacyl-sn-glycerol  (cytosol)

27594. MNXR120254_c
   a tetragalactosyldiacylglycerol + a 1,2-diacyl-sn-glycerol <-> a trigalactosyldiacylglycerol + a 1,2-diacyl-3-O-(beta-D-galactopyranosyl)-sn-glycerol  (cytosol)

27595. MNXR115895_c
   an acylmono-beta-D-galactosyldiacylglycerol + a mono-beta-D-galactosylacylglycerol <-> 2 a 1,2-diacyl-3-O-(beta-D-galactopyranosyl)-sn-glycerol  (cytosol)

27596. MNXR123090_c
   a 1,2-diacyl-sn-glycerol + an alpha,beta-digalactosyldiacylglycerol <-> 2 a 1,2-diacyl-3-O-(beta-D-galactopyranosyl)-sn-glycerol  (cytosol)

27597. MNXR148175_c
   3-beta-D-galactosyl-sn-glycerol + 2 a carboxylate <-> a 1,2-diacyl-3-O-(beta-D-galactopyranosyl)-sn-glycerol + 2 H2O  (cytosol)

27598. MNXR148754_c
   a 1,2-diacyl-3-O-[beta-D-galactosyl-(1->6)-beta-D-galactosyl]-sn-glycerol + a 1,2-diacyl-sn-glycerol <-> 2 a 1,2-diacyl-3-O-(beta-D-galactopyranosyl)-sn-glycerol  (cytosol)

27599. MNXR150992_c
   a 1,2-diacyl-3-O-(beta-D-glucopyranosyl)-sn-glycerol <-> a 1,2-diacyl-3-O-(beta-D-galactopyranosyl)-sn-glycerol  (cytosol)

27600. MNXR123647_c
   phosphatidylinositol 40:3(1-) + (4R)-4-hydroxy-N-[(2R)-2-hydroxy-very-long-chain-acyl]-1-O-{[6-O-(alpha-D-mannosyl)-1D-myo-inositol-1-O-yl]hydroxyphosphoryl}sphinganine <-> a 1,2-diacyl-sn-glycerol + (4R)-4-hydroxy-N-[(2R)-2-hydroxy-very-long-chain-acyl]-1-O-[hydroxy(6-O-{6-O-[(1D-myo-inositol-1-O-yl)phosphoryl]-alpha-D-mannosyl}-1D-myo-inositol-1-O-yl)hydroxyphosphoryl]sphinganine  (cytosol)

27601. MNXR123662_c
   CDP-N,N-dimethylethanolamine + a 1,2-diacyl-sn-glycerol <-> CMP + a phosphatidyl-N-dimethylethanolamine  (cytosol)

27602. MNXR147589_c
   CoA + a linoleate-containing triacyl-sn-glycerol <-> an acyl-CoA + a 1,2-diacyl-sn-glycerol  (cytosol)

27603. MNXR121123_c
   a 2-acyl-1-alkyl-sn-glycerol 3-phosphate + CoA <-> an acyl-CoA + a 1-alkyl-sn-glycerol 3-phosphate  (cytosol)

27604. MNXR146905_c
   CoA + a carboxylate <-> an acyl-CoA + H2O  (cytosol)

27605. MNXR146912_c
   NADP(+) + an acyl-CoA <-> NADPH + a cis-2-enoyl-CoA  (cytosol)

27606. MNXR148061_c
   a 2,3,4-saturated (3R)-3-hydroxyacyl-CoA <-> a cis-2-enoyl-CoA + H2O  (cytosol)

27607. MNXR146917_c
   diphosphate + AMP + an acyl-CoA <-> ATP + CoA + a fatty acid  (cytosol)

27608. MNXR117178_c
   a 3- or 2-hydroxy fatty acid + H2O <-> H2O2 + a fatty acid  (cytosol)

27609. MNXR117493_c
   a beta-D-glucosyl-(1<->1')-N-acylsphing-4-enine + H2O <-> beta-D-glucosyl-(1<->1)-sphing-4-enine + a fatty acid  (cytosol)

27610. MNXR166680_c
   a fatty acid + beta-D-glucosyl-(1<->1)-sphing-4-enine <-> a beta-D-glucosyl-(1<->1')-N-acylsphing-4-enine + H2O  (cytosol)

27611. MNXR148114_c
   Lactosylceramide + H2O <-> D-galactose + a beta-D-glucosyl-(1<->1')-N-acylsphing-4-enine  (cytosol)

27612. MNXR130507_c
   alpha-D-galactose 6-phosphate + ADP <-> H(+) + D-galactose + ATP  (cytosol)

27613. MNXR130724_c
   D-galactose + D-glucose <-> allolactose + H2O  (cytosol)

27614. MNXR123251_c
   alpha-lactose <-> allolactose  (cytosol)

27615. MNXR178204_c
   allolactose + PD00763 <-> MONOMER0-159  (cytosol)

27616. MNXR132724_c
   alpha-lactose + H2O <-> D-galactose + D-glucose  (cytosol)

27617. MNXR133187_c
   NADH + D-galactonate <-> D-galactose + NAD(+)  (cytosol)

27618. MNXR133188_c
   D-galactose + NADP(+) <-> D-galactonate + NADPH  (cytosol)

27619. MNXR107902_c
   H(+) + D-galactonate <-> D-galactono-1,4-lactone + H2O  (cytosol)

27620. MNXR173150_c
   H(+) + NADH + D-galactono-1,4-lactone <-> beta-D-galactose + NAD(+)  (cytosol)

27621. MNXR129704_c
   beta-D-galactose + pyridine <-> Pyridyl-beta-D-galactopyranoside + H2O  (cytosol)

27622. MNXR129708_c
   beta-D-galactose + 4-cyanophenol <-> 4-Cyanophenyl-beta-D-galactopyranoside + H2O  (cytosol)

27623. MNXR129712_c
   beta-D-galactose + 3-bromopyridine <-> 3-Bromopyridyl-beta-D-galactopyranoside + H2O  (cytosol)

27624. MNXR129714_c
   beta-D-galactose + 3-Chloropyridine <-> 3-Chloropyridyl-beta-D-galactopyranoside + H2O  (cytosol)

27625. MNXR129717_c
   beta-D-galactose + 2-naphthol <-> 2-Naphthyl-beta-D-galactopyranoside + H2O  (cytosol)

27626. MNXR129723_c
   beta-D-galactose + 3-methylpyridine <-> 3-Methylpyridyl-beta-D-galactopyranoside + H2O  (cytosol)

27627. MNXR129727_c
   beta-D-galactose + 2,4-Dinitrothiophenol <-> 2,4-Dinitrothiophenyl-beta-D-galactopyranoside + H2O  (cytosol)

27628. MNXR129728_c
   beta-D-galactose + 2,4,6-Trinitrothiophenol <-> 2,4,6-Trinitrothiophenyl-beta-D-galactopyranoside + H2O  (cytosol)

27629. MNXR129734_c
   beta-D-galactose + 4-Bromoisoquinoline <-> 4-Bromoisoquinyl-beta-D-galactopyranoside + H2O  (cytosol)

27630. MNXR130280_c
   beta-D-galactose + 3,5-Dimethylpyridine <-> 3,5-Dimethylpyridyl-beta-D-galactopyranoside + H2O  (cytosol)

27631. MNXR130463_c
   2 beta-D-galactose <-> beta-1,3-Galactobiose + H2O  (cytosol)

27632. MNXR130464_c
   beta-D-galactose + beta-1,3-Galactobiose <-> beta-1,3-Galactotriose + H2O  (cytosol)

27633. MNXR130696_c
   beta-D-galactose + 4-cyanophenol <-> 4-Cyanophenyl-beta-D-galactoside + H2O  (cytosol)

27634. MNXR130860_c
   beta-D-galactose + methanol <-> methyl beta-D-galactoside + H2O  (cytosol)

27635. MNXR135471_c
   alpha-L-fucose + methyl beta-D-galactoside <-> H2O  (cytosol)

27636. MNXR183073_c
   alpha-L-fucose + methyl beta-D-galactoside <-> (Gal)1(LFuc)1(Me)1 + H2O  (cytosol)

27637. MNXR130993_c
   beta-D-galactose + 4-methylumbelliferone <-> 4-methylumbelliferyl beta-D-galactoside + H2O  (cytosol)

27638. MNXR131875_c
   Sialyl-alpha-(2,3)-lactose + 4-methylumbelliferyl beta-D-galactoside <-> Sialyl-4-methylumbelliferyl-beta-D-galactoside + beta-lactose  (cytosol)

27639. MNXR131697_c
   3-O-beta-D-Galactopyranosyl-D-arabinitol + (2S,4S,5R,6R)-5-Acetamido-2-[(2R,3S,4S,5R,6S)-3,5-dihydroxy-2-(hydroxymethyl)-6-[(2R,3S,4R,5R)-4,5,6-trihydroxy-2-(hydroxymethyl)oxan-3-yl]oxyoxan-4-yl]oxy-4-hydroxy-6-[(1R,2R)-1,2,3-trihydroxypropyl]oxane-2-carboxylic acid <-> Sialyl-3-O-beta-D-galactopyranosyl-D-arabinitol + beta-lactose  (cytosol)

27640. MNXR131708_c
   N-acetylneuraminate + beta-lactose <-> Sialyllactose + H2O  (cytosol)

27641. MNXR131737_c
   N-acetylneuraminate + beta-lactose <-> Sialyl-alpha-(2,3)-lactose + H2O  (cytosol)

27642. MNXR131739_c
   N-acetyl-2,7-anhydro-alpha-neuraminic acid + beta-lactose <-> Sialyl-alpha-(2,3)-lactose + H2O  (cytosol)

27643. MNXR131741_c
   Sialyl-alpha-(2,3)-lactose + H2O <-> 2-deoxy-2,3-dehydro-N-acetylneuraminic acid + beta-lactose  (cytosol)

27644. MNXR193926_c
   H(+) + N-acetyl-alpha-neuraminate <-> 2-deoxy-2,3-dehydro-N-acetylneuraminic acid + H2O  (cytosol)

27645. MNXR131738_c
   N-acetylneuraminate + beta-lactose <-> Sialyl-alpha-(2,6)-lactose + H2O  (cytosol)

27646. MNXR131740_c
   N-acetyl-2,7-anhydro-alpha-neuraminic acid + beta-lactose <-> Sialyl-alpha-(2,6)-lactose + H2O  (cytosol)

27647. MNXR131874_c
   Sialyl-alpha-(2,3)-lactose + Fetuin <-> Sialylated fetuin + beta-lactose  (cytosol)

27648. MNXR136591_c
   alpha-lactose <-> beta-lactose  (cytosol)

27649. MNXR145406_c
   D-galactose + D-glucose <-> beta-lactose + H2O  (cytosol)

27650. MNXR148705_c
   beta-lactose 6'-phosphate + Protein histidine <-> Protein N-phosphohistidine + beta-lactose  (cytosol)

27651. MNXR133128_c
   compound 0039890 + Protein N-phosphohistidine <-> (E)-3-Chloro-phosphoenolpyruvate + Protein histidine  (cytosol)

27652. MNXR133254_c
   (Z)-3-Fluoro-phosphoenolpyruvate + Protein histidine <-> 3-fluoropyruvic acid + Protein N-phosphohistidine  (cytosol)

27653. MNXR133518_c
   diphosphate + (Z)-3-Fluoro-phosphoenolpyruvate + AMP <-> ATP + 3-fluoropyruvic acid + phosphate  (cytosol)

27654. MNXR133520_c
   (Z)-3-Fluoro-phosphoenolpyruvate + ADP <-> ATP + 3-fluoropyruvic acid  (cytosol)

27655. MNXR133521_c
   (E)-3-Fluoro-phosphoenolpyruvate + ADP <-> ATP + 3-fluoropyruvic acid  (cytosol)

27656. MNXR133255_c
   compound 0039890 + Protein N-phosphohistidine <-> (Z)-3-Chloro-phosphoenolpyruvate + Protein histidine  (cytosol)

27657. MNXR135481_c
   Protein histidine <-> Protein N(pi)-phospho-L-histidine  (cytosol)

27658. MNXR143524_c
   L-sorbopyranose + Protein N(pi)-phospho-L-histidine <-> Protein histidine + L-sorbose 1-phosphate  (cytosol)

27659. MNXR143647_c
   D-galactosamine + Protein N(pi)-phospho-L-histidine <-> Protein histidine + D-galactosamine 6-phosphate  (cytosol)

27660. MNXR144301_c
   alpha-D-galactose + Protein N-phosphohistidine <-> Protein histidine + aldehydo-D-galactose 6-phosphate  (cytosol)

27661. MNXR144352_c
   (2S,4R,5S,6R)-6-(hydroxymethyl)oxane-2,4,5-triol + Protein N-phosphohistidine <-> Protein histidine + 2-deoxy-D-glucose 6-phosphate  (cytosol)

27662. MNXR147819_c
   alpha,alpha-trehalose + Protein N(pi)-phospho-L-histidine <-> Protein histidine + alpha,alpha-trehalose 6-phosphate  (cytosol)

27663. MNXR148065_c
   beta-D-fructose 1-phosphate + Protein histidine <-> D-fructose + Protein N(pi)-phospho-L-histidine  (cytosol)

27664. MNXR146754_c
   alpha-D-glucose <-> D-fructose  (cytosol)

27665. MNXR146755_c
   D-glucose <-> D-fructose  (cytosol)

27666. MNXR147059_c
   sucrose + phosphate <-> alpha-D-glucose 1-phosphate + D-fructose  (cytosol)

27667. MNXR115305_c
   alpha-D-glucose 1-phosphate + a beta-D-mannosyl-[glycoprotein] <-> a 6-(D-glucose-1-phospho)-D-mannosyl-[glycoprotein] + H2O  (cytosol)

27668. MNXR148578_c
   alpha-D-glucose 1-phosphate + D-Mannosylglycoprotein <-> a 6-(D-glucose-1-phospho)-D-mannosyl-[glycoprotein] + H2O  (cytosol)

27669. MNXR184438_c
   UDP-alpha-D-glucose + b-D-mannosyl-R <-> UMP + a 6-(D-glucose-1-phospho)-D-mannosyl-[glycoprotein]  (cytosol)

27670. MNXR163236_c
   2 3 3 hydroxydode decanoyl beta D glucosaminyl 1 phosphate + UMP <-> UDP 2 3 3 hydroxydode decanoyl glucosamine + H2O  (cytosol)

27671. MNXR159219_c
   Lipid A Disaccharide dode and decanoyl + UDP <-> 2 3 3 hydroxydode decanoyl beta D glucosaminyl 1 phosphate + UDP 2 3 3 hydroxydode decanoyl glucosamine  (cytosol)

27672. MNXR163158_c
   UDP 2 3 3 hydroxydode decanoyl glucosamine + sulfaniumyl group <-> UDP 3 O 3 hydroxydecanoyl D glucosamine + (R)-3-Hydroxydodecanoyl-[acyl-carrier protein]  (cytosol)

27673. MNXR163216_c
   UDP 3 O 3 hydroxydecanoyl N acetylglucosamine + H2O <-> UDP 3 O 3 hydroxydecanoyl D glucosamine + acetate  (cytosol)

27674. MNXR136830_c
   4-hydroxybenzylacetate + H2O <-> 4-hydroxybenzyl alcohol + acetate  (cytosol)

27675. MNXR136831_c
   4-hydroxybenzyl alcohol + NAD(+) <-> H(+) + NADH + 4-hydroxybenzaldehyde  (cytosol)

27676. MNXR136836_c
   acetyl-CoA + 4-hydroxybenzaldehyde <-> 4-hydroxyphenyl-beta-hydroxypropionyl-coa  (cytosol)

27677. MNXR136835_c
   (E)-4-coumaroyl-CoA + H2O <-> 4-hydroxyphenyl-beta-hydroxypropionyl-coa  (cytosol)

27678. MNXR163667_c
   4-hydroxybenzyl alcohol + 2 Oxidized azurin <-> 4-hydroxybenzaldehyde + 2 Reduced azurin  (cytosol)

27679. MNXR165709_c
   4 oxidized + 4-methylphenol + H2O <-> 4 reduced + 4-hydroxybenzaldehyde  (cytosol)

27680. MNXR165963_c
   2 oxidized + arsenite + H2O <-> 2 reduced + arsenate  (cytosol)

27681. MNXR169097_c
   2 oxidized + an aliphatic amine + H2O <-> 2 reduced + an aromatic aldehyde + NH4(+)  (cytosol)

27682. MNXR169625_c
   2 oxidized + a primary alcohol <-> 2 reduced + an aldehyde  (cytosol)

27683. MNXR170827_c
   4-hydroxybenzyl alcohol + 2 reduced <-> 2 oxidized + 4-methylphenol + H2O  (cytosol)

27684. MNXR170828_c
   4-hydroxybenzyl alcohol + 2 oxidized <-> 2 reduced + 4-hydroxybenzaldehyde  (cytosol)

27685. MNXR170859_c
   2 oxidized + tyramine + H2O <-> 2 reduced + (4-hydroxyphenyl)acetaldehyde + NH4(+)  (cytosol)

27686. MNXR194346_c
   2 oxidized + (+)-pinoresinol + H2O <-> 2 reduced + (+)-6-hydroxypinoresinol  (cytosol)

27687. MNXR192562_c
   (+)-6-hydroxypinoresinol + Acceptor + H2O <-> a reduced unknown two electron carrier + 4-(4-hydroxy-3-methoxyphenyl)-tetrahydro-3H-furo[3,4-c]furan-1-one + 2-methoxyhydroquinone  (cytosol)

27688. MNXR121393_c
   [(1->4)-beta-N-acetyl-D-glucosaminyl]n-(1->4)-2-(acetylamino)-2-deoxy-D-glucono-1,5-lactone + a chitodextrin + Acceptor + H2O <-> a reduced unknown two electron carrier + chitin + O2  (cytosol)

27689. MNXR121418_c
   2 DHK-OH + 3 Acceptor <-> 3 a reduced unknown two electron carrier + Actinorhodin  (cytosol)

27690. MNXR121424_c
   a reduced unknown two electron carrier + N-Demethylnarwedine <-> Norgalanthamine + Acceptor  (cytosol)

27691. MNXR121430_c
   (-)-8-Demethylmaritidine + Acceptor <-> (10bR,4aS)-noroxomaritidine + a reduced unknown two electron carrier  (cytosol)

27692. MNXR163472_c
   (-)-8-Demethylmaritidine <-> (10bR,4aS)-noroxomaritidine  (cytosol)

27693. MNXR121432_c
   (1S,15R,16S)-4-methoxy-9-azatetracyclo[7.6.1.02,7.012,16]hexadeca-2,4,6,12-tetraene-5,15-diol + Acceptor <-> Noroxopluviine + a reduced unknown two electron carrier  (cytosol)

27694. MNXR186663_c
   Noroxopluviine + Flavin + 2 H2O <-> 4'-O-methylnorbelladine + Reduced flavin + O2  (cytosol)

27695. MNXR150269_c
   Crinine <-> 4'-O-methylnorbelladine  (cytosol)

27696. MNXR150271_c
   4'-O-methylnorbelladine <-> N-Demethylnarwedine  (cytosol)

27697. MNXR185932_c
   4'-O-methylnorbelladine + Reduced flavin + O2 <-> Flavin + N-Demethylnarwedine + 2 H2O  (cytosol)

27698. MNXR185253_c
   formate + 2 Flavin + nornicotine + 2 H2O <-> (S)-nicotine + 2 Reduced flavin + 2 O2  (cytosol)

27699. MNXR173504_c
   (+)-Nornicotine <-> (S)-nicotine  (cytosol)

27700. MNXR177903_c
   (S)-nicotine + Reduced-Flavoproteins + O2 <-> Oxidized-Flavoproteins + 2'-Hydroxynicotine + H2O  (cytosol)

27701. MNXR177339_c
   3,4-dihydroxybenzaldehyde + Oxidized-Flavoproteins + H2O <-> 4-hydroxybenzaldehyde + Reduced-Flavoproteins + O2  (cytosol)

27702. MNXR173950_c
   a reduced unknown two electron carrier + 4-hydroxybenzaldehyde <-> 4-methylphenol + Acceptor + H2O  (cytosol)

27703. MNXR120380_c
   nicotinate beta-D-ribonucleotide + 4-methylphenol <-> H(+) + 4-methylphenyl ribotide phosphate + nicotinate  (cytosol)

27704. MNXR186454_c
   adenosylcob(III)inamide-GDP + 4-methylphenyl ribotide phosphate <-> H(+) + GMP + 4-methylphenyl-Cobeta-adenosylcobamide 5'-phosphate  (cytosol)

27705. MNXR121267_c
   GMP + a deoxyribonucleic acid <-> guaosine-5'-diphospho-5'-[DNA] + a [DNA]-3'-hydroxyl  (cytosol)

27706. MNXR121263_c
   a deoxyribonucleic acid + AMP <-> an adenosine-5'-diphospho-5'-[DNA] + a [DNA]-3'-hydroxyl  (cytosol)

27707. MNXR121257_c
   a 5'-phospho-[DNA] + AMP <-> an adenosine-5'-diphospho-5'-[DNA] + H2O  (cytosol)

27708. MNXR123319_c
   diphosphate + an adenosine-5'-diphospho-5'-[DNA] <-> a 5'-phospho-[DNA] + ATP  (cytosol)

27709. MNXR115619_c
   a 5'-phospho-[DNA] + a 3'-terminal unsaturated sugar <-> a DNA containing an apurinic/apyrimidinic site  (cytosol)

27710. MNXR115421_c
   an alkylated DNA + H2O <-> a DNA containing an apurinic/apyrimidinic site + an alkylated nucleobase  (cytosol)

27711. MNXR123125_c
   a modified nucleobase + a DNA containing an apurinic/apyrimidinic site <-> DNA containing a base with lesion + H2O  (cytosol)

27712. MNXR177626_c
   base with lesion + DNA-containing-abasic-Sites <-> DNA containing a base with lesion + H2O  (cytosol)

27713. MNXR187055_c
   Modified-Bases + DNA-containing-abasic-Sites <-> DNA containing a base with lesion + H2O  (cytosol)

27714. MNXR164790_c
   a [DNA]-3'-hydroxyl + a 5'-deoxyribose-5-phosphate-[DNA] <-> a DNA containing an apurinic/apyrimidinic site + H2O  (cytosol)

27715. MNXR193366_c
   an N7-methylguanine in DNA + H2O <-> N(7)-methylguanine + a DNA containing an apurinic/apyrimidinic site  (cytosol)

27716. MNXR174398_c
   a deoxyribonucleic acid + an alkylated nucleobase <-> Alkylated-DNAs + H2O  (cytosol)

27717. MNXR184186_c
   Alkylated-DNAs + H2O <-> DNA-containing-abasic-Sites + an alkylated nucleobase  (cytosol)

27718. MNXR174396_c
   DNA-With-Pyrimidine-Dimers + H2O <-> DNA-containing-abasic-Sites  (cytosol)

27719. MNXR175223_c
   5-Phosphopolynucleotides + 3-terminal-unsaturated-sugars <-> DNA-containing-abasic-Sites  (cytosol)

27720. MNXR175891_c
   a DNA containing a mismatch + H2O <-> uracil + DNA-containing-abasic-Sites  (cytosol)